Pyrimidine metabolism in Corynebacterium minutissimum
Subsystem of 38301.0 (lanl/friendlyNets), a genome-scale metabolic model of Corynebacterium minutissimum. It holds 38 reactions and 31 genes.
The model file names no subsystems; reactions are grouped by the subsystem or pathway that their identifiers have in BiGG, VMH, KEGG or MetaCyc, so a group may be only a fragment of its pathway.

1. ATP:CMP phosphotransferase, EC 2.7.4.14, 2.7.4.25
   ATP + CMP + H+ <=> ADP + CDP  (cytosol)
   Genes: SQH99896.1

2. 2'-Deoxycytidine diphosphate:oxidized-thioredoxin 2'-oxidoreductase, EC 1.17.4.1
   CDP + trdrd => H2O + dCDP + trdox  (cytosol)
   Genes: (SQH98921.1 or SQH98771.1) and (SQH98925.1 or SQH98767.1) and (SQH98768.1 or SQH98923.1)

3. ATP:dCDP phosphotransferase, EC 2.7.4.6
   dCDP + ATP <=> dCTP + ADP  (cytosol)
   Genes: SQH98963.1

4. dCTP aminohydrolase (dUMP-forming), EC 3.5.4.30
   2 H2O + dCTP => dUMP + PPi + NH3 + H+  (cytosol)
   Genes: SQH98423.1

5. ATP:dUMP phosphotransferase, EC 2.7.4.4, 2.7.4.9
   ATP + H+ + dUMP <=> ADP + dUDP  (cytosol)
   Genes: SQI00543.1

6. ATP:dUDP phosphotransferase, EC 2.7.4.6
   dUDP + ATP <=> dUTP + ADP  (cytosol)
   Genes: SQH98963.1

7. dUTP nucleotidohydrolase, EC 3.6.1.19, 3.6.1.23
   H2O + dUTP => PPi + 2 H+ + dUMP  (cytosol)
   Genes: SQH99763.1

8. 2'-Deoxyuridine 5'-monophosphate phosphohydrolase, EC 3.1.3.5
   H2O + dUMP => Phosphate + Deoxyuridine  (cytosol)
   Genes: SQH99801.1 or SQH99751.1 or SQH98675.1 or SQI00917.1 or SQI00321.1

9. deoxyuridine:orthophosphate 2-deoxy-D-ribosyltransferase, EC 2.4.2.1, 2.4.2.23, 2.4.2.3
   Phosphate + Deoxyuridine <=> Uracil + deoxyribose-1-phosphate  (cytosol)
   Genes: SQH98940.1

10. UMP:diphosphate phospho-alpha-D-ribosyltransferase, EC 2.4.2.9
   Uracil + PRPP => PPi + H+ + UMP  (cytosol)
   Genes: SQI00046.1 and SQI00689.1

11. Uridine 5'-monophosphate phosphohydrolase, EC 3.1.3.5
   H2O + UMP => Uridine + Phosphate  (cytosol)
   Genes: SQH99801.1 or SQH99751.1 or SQH98675.1 or SQI00917.1 or SQI00321.1

12. Uridine:phosphate alpha-D-ribosyltransferase, EC 2.4.2.2, 2.4.2.3
   Phosphate + Uridine <=> Ribose 1-phosphate + Uracil  (cytosol)
   Genes: SQH98940.1

13. Cytidine:orthophosphate alpha-D-ribosyltransferase, EC 2.4.2.2
   Phosphate + Cytidine <=> Cytosine + Ribose 1-phosphate  (cytosol)
   Genes: SQH98940.1

14. ATP:UMP phosphotransferase, EC 2.7.4.14, 2.7.4.22, 2.7.4.4
   ATP + H+ + UMP <=> ADP + UDP  (cytosol)
   Genes: SQH99607.1

15. thymidine:phosphate deoxy-alpha-D-ribosyltransferase, EC 2.4.2.2, 2.4.2.4
   Thymidine + Phosphate <=> Thymine + deoxyribose-1-phosphate  (cytosol)
   Genes: SQH98940.1

16. 5,10-Methylenetetrahydrofolate:dUMP C-methyltransferase, EC 2.1.1.45
   5-10-Methylenetetrahydrofolate + dUMP => dTMP + Dihydrofolate  (cytosol)
   Genes: SQI00430.1

17. Thymidylate 5'-phosphohydrolase, EC 3.1.3.35, 3.1.3.5
   dTMP + H2O => Phosphate + Thymidine  (cytosol)
   Genes: SQH99801.1 or SQH99751.1 or SQH98675.1 or SQI00917.1 or SQI00321.1

18. ATP:dTMP phosphotransferase, EC 2.7.4.12, 2.7.4.13, 2.7.4.9
   ATP + H+ + dTMP <=> ADP + dTDP  (cytosol)
   Genes: SQI00543.1

19. ATP:dTDP phosphotransferase, EC 2.7.4.6
   ATP + dTDP <=> ADP + TTP  (cytosol)
   Genes: SQH98963.1

20. ATP:dCMP phosphotransferase, EC 2.7.4.14, 2.7.4.25
   dCMP + ATP + H+ <=> ADP + dCDP  (cytosol)
   Genes: SQH99896.1

21. NADPH:oxidized-thioredoxin oxidoreductase, EC 1.6.4.5, 1.8.1.9
   NADPH + H+ + trdox <=> NADP + trdrd  (cytosol)
   Genes: SQH98030.1 or SQI01102.1

22. 2'-Deoxyuridine 5'-diphosphate:oxidized-thioredoxin 2'-oxidoreductase, EC 1.17.4.1
   UDP + trdrd => H2O + dUDP + trdox  (cytosol)
   Genes: (SQH98921.1 or SQH98771.1) and (SQH98925.1 or SQH98767.1) and (SQH98768.1 or SQH98923.1)

23. ATP:CDP phosphotransferase, EC 2.7.4.6
   ATP + CDP <=> ADP + CTP  (cytosol)
   Genes: SQH98963.1

24. CTP diphosphohydrolase (diphosphate-forming), EC 3.6.1.-, 3.6.1.65, 3.6.1.8
   H2O + CTP => PPi + CMP + 2 H+  (cytosol)
   Genes: SQI00327.1

25. ATP:2'-deoxy-5-hydroxymethylcytidine-5'-diphosphate phosphotransferase, EC 2.7.4.6
   2'-Deoxy-5-hydroxymethylcytidine-5'-diphosphate + ATP => 2'-Deoxy-5-hydroxymethylcytidine-5'-triphosphate + ADP  (cytosol)
   Genes: SQH98963.1

26. Orotidine-5'-phosphate:diphosphate phospho-alpha-D-ribosyl-transferase, EC 2.4.2.10
   PRPP + Orotate => PPi + H+ + Orotidylic acid  (cytosol)
   Genes: SQH98470.1

27. orotidine-5'-phosphate carboxy-lyase (UMP-forming), EC 4.1.1.23
   Orotidylic acid + H+ => UMP + CO2  (cytosol)
   Genes: SQI00041.1

28. (S)-Dihydroorotate amidohydrolase, EC 3.5.2.3
   H2O + S-Dihydroorotate <=> N-Carbamoyl-L-aspartate + H+  (cytosol)
   Genes: SQI00044.1

29. Cytidine-5'-monophosphate phosphohydrolase, EC 3.1.3.5, 3.1.3.91
   H2O + CMP => Cytidine + Phosphate  (cytosol)
   Genes: SQH99801.1 or SQH99751.1 or SQH98675.1 or SQI00917.1 or SQI00321.1

30. Cytidine aminohydrolase, EC 3.5.4.5
   H2O + H+ + Cytidine => NH3 + Uridine  (cytosol)
   Genes: SQH98936.1

31. hydrogen-carbonate:L-glutamine amido-ligase (ADP-forming, carbamate-phosphorylating), EC 6.3.5.5
   H2O + 2 ATP + L-Glutamine + H2CO3 => 2 ADP + Phosphate + L-Glutamate + 2 H+ + Carbamoylphosphate  (cytosol)
   Genes: SQI00042.1 and SQI00043.1

32. Carbamoyl-phosphate:L-aspartate carbamoyltransferase, EC 2.1.3.2
   Carbamoylphosphate + L-Aspartate => Phosphate + H+ + N-Carbamoyl-L-aspartate  (cytosol)
   Genes: SQI00045.1

33. ATP:UDP phosphotransferase, EC 2.7.4.6
   ATP + UDP <=> ADP + UTP  (cytosol)
   Genes: SQH98963.1

34. Uridine triphosphate pyrophosphohydrolase, EC 3.6.1.19, 3.6.1.8
   H2O + UTP => PPi + 2 H+ + UMP  (cytosol)
   Genes: SQI00327.1

35. UTP:ammonia ligase(ADP-forming), EC 6.3.4.2
   ATP + NH3 + UTP => ADP + Phosphate + CTP + 2 H+  (cytosol)

36. 2'-Deoxycytidine 5'-monophosphate phosphohydrolase, EC 3.1.3.-, 3.1.3.5
   H2O + dCMP => Deoxycytidine + Phosphate  (cytosol)
   Genes: SQH99801.1 or SQH99751.1 or SQH98675.1 or SQI00917.1 or SQI00321.1

37. Deoxycytidine aminohydrolase, EC 3.5.4.14, 3.5.4.5
   H2O + H+ + Deoxycytidine => Deoxyuridine + NH3  (cytosol)
   Genes: SQH98936.1

38. ATP:deoxycitidine 5'-phosphotransferase, EC 2.7.1.145, 2.7.1.74
   ATP + Deoxycytidine => ADP + H+ + dCMP  (cytosol)

Genes: SQH99896.1, SQH98963.1, SQH99801.1, SQH99751.1, SQH98675.1, SQI00917.1, SQI00321.1, SQI00041.1, SQH98470.1, SQI00044.1, SQI00327.1, SQH98940.1, SQI00046.1, SQI00689.1, SQI00045.1, SQI00042.1, SQI00043.1, SQH98423.1, SQI00543.1, SQH98936.1, SQH98921.1, SQH98771.1, SQH98925.1, SQH98767.1, SQH98768.1, SQH98923.1, SQH99607.1, SQH99763.1, SQH98030.1, SQI01102.1, SQI00430.1